One subsystem of L_lactis_310 (DriesClose/Validation-PaRMMoSaHN), a genome-scale metabolic model of an organism or community that the file does not name: 7 reactions and 7 genes.

1. NADH:ubiquinone oxidoreductase, EC 7.1.1.2, 1.6.5.3
   H+ + NADH + Q → NAD + QH2  (cytosol)
   Genes: MAHDIM_02340 or MAHDIM_04855 or MAHDIM_04860

2. fumarate reductase, EC 1.3.5.1
   Fumarate + Menaquinol 8 → Succinate + Menaquinone 8  (cytosol)
   Genes: (MAHDIM_02485 or MAHDIM_07070 or MAHDIM_07075) and MAHDIM_06420

3. fumarate reductase complex (i.e. FRD, involved in anaerobic respiration, repressed in aerobic respiration), EC 1.3.5.1
   Succinate + Ubiquinone-8 → Fumarate + Ubiquinol-8  (cytosol)

4. fumarate reductase, EC 1.3.5.1
   Fumarate + 2-Demethylmenaquinol 8 → Succinate + 2-Demethylmenaquinone 8  (cytosol)
   Genes: (MAHDIM_02485 or MAHDIM_07070 or MAHDIM_07075) and MAHDIM_06420

5. Succinic dehydrogenase, EC 1.3.5.1
   Succinate + Ubiquinone-6 → Fumarate + Ubiquinol-6  (cytosol)

6. succinate dehydrogenase (menaquinol 7:0 proton), EC 1.3.5.1
   Fumarate [cytosol] + mql7 [extracellular space] ⇌ Succinate [cytosol] + Menaquinone 7 [extracellular space]
   Genes: (MAHDIM_02485 or MAHDIM_07070 or MAHDIM_07075) and MAHDIM_06420

7. succinate dehydrogenase (methylmenaquinol 7: 0proton), EC 1.3.5.1
   Fumarate [cytosol] + methymenaquinol 7 [extracellular space] → Succinate [cytosol] + methylmenaquinone 7 [extracellular space]
   Genes: (MAHDIM_02485 or MAHDIM_07070 or MAHDIM_07075) and MAHDIM_06420

Genes: MAHDIM_02340, MAHDIM_04855, MAHDIM_04860, MAHDIM_02485, MAHDIM_07070, MAHDIM_07075, MAHDIM_06420

Subsystem: aerobic respiration II (cytochrome c) (yeast)